Sulfur metabolism in Cellulosimicrobium cellulans J36
Subsystem of AGORA 1.03 Cellulosimicrobium cellulans J36, a genome-scale metabolic model of Cellulosimicrobium cellulans J36. It holds 4 reactions and 4 genes.

1. FMN-dependent monooxygenase taurine
   Reduced FMN + O2 + Taurine => Aminoacetaldehyde + FMN + H2O + H+ + Sulfite  (cytosol)
   Genes: g.216424.CDS.907

2. Thiosulfate thiol sulfurtransferase
   2 Reduced glutathione + thiosulfate(2-) <=> Oxidized glutathione + Hydrogen sulfide + Sulfite  (cytosol)
   Genes: g.216424.CDS.2802

3. AMP,sulfite:thioredoxin-disulfide oxidoreductase(adenosine-5-phosphosulfate-forming)
   H2O + Phosphoadenosine phosphosulfate + Reduced thioredoxin => AMP + 2 H+ + phosphate + Sulfite + Oxidized thioredoxin  (cytosol)
   Genes: g.216424.CDS.1188 and g.216424.CDS.1188

4. Thioredoxin reductase (EC 1.8.1.9)
   H+ + NADPH + Oxidized thioredoxin <=> NADP+ + Reduced thioredoxin  (cytosol)
   Genes: g.216424.CDS.2207

Genes: g.216424.CDS.1188, g.216424.CDS.907, g.216424.CDS.2207, g.216424.CDS.2802